Porphyrin metabolism - Escherichia coli O55:H7 RM12579 (EPEC)
KEGG pathway elr00860
Organism: Escherichia coli O55:H7 RM12579 (EPEC) (Prokaryotes > Bacteria > Enterobacteria > Escherichia)
Projected from a reference pathway through KEGG orthologs, so not all of it need apply to this organism.
Only part of this genome's gene assignments is listed here.
Class: Metabolism > Metabolism of cofactors and vitamins

Heme biosynthesis, plants and bacteria, glutamate => heme (module M00121, complete in this genome):
Step 1: L-Glutamate => L-Glutamyl-tRNA(Glu). tRNA(Glu) + L-Glutamate + ATP <=> L-Glutamyl-tRNA(Glu) + Diphosphate + AMP (R05578, EC 6.1.1.17). Catalysed by glutamyl-tRNA synthetase: gltX (ECO55CA74_14540).
Step 2: L-Glutamyl-tRNA(Glu) => (S)-4-Amino-5-oxopentanoate. L-Glutamyl-tRNA(Glu) + NADPH + H+ <=> (S)-4-Amino-5-oxopentanoate + tRNA(Glu) + NADP+ (R04109, EC 1.2.1.70). Catalysed by glutamyl-tRNA reductase: hemA (ECO55CA74_07220).
Step 3: (S)-4-Amino-5-oxopentanoate => 5-Aminolevulinate. 5-Aminolevulinate <=> (S)-4-Amino-5-oxopentanoate (R02272, EC 5.4.3.8). Catalysed by glutamate-1-semialdehyde 2,1-aminomutase: ECO55CA74_00760.
Step 4: 5-Aminolevulinate => Porphobilinogen. 2 5-Aminolevulinate <=> Porphobilinogen + 2 H2O (R00036, EC 4.2.1.24). Catalysed by porphobilinogen synthase: ECO55CA74_02315.
Step 5: Porphobilinogen => Hydroxymethylbilane. 4 Porphobilinogen + H2O <=> Hydroxymethylbilane + 4 Ammonia (R00084, EC 2.5.1.61). Catalysed by hydroxymethylbilane synthase: hemC (ECO55CA74_22055).
Step 6: Hydroxymethylbilane => Uroporphyrinogen III. Hydroxymethylbilane <=> Uroporphyrinogen III + H2O (R03165, EC 4.2.1.75). Catalysed by uroporphyrinogen-III synthase: hemD (ECO55CA74_22050).
Step 7: Uroporphyrinogen III => Coproporphyrinogen III. Uroporphyrinogen III <=> Coproporphyrinogen III + 4 CO2 (R03197, EC 4.1.1.37). Catalysed by uroporphyrinogen decarboxylase: hemE (ECO55CA74_23045).
Step 8: Coproporphyrinogen III => Protoporphyrinogen IX. Coproporphyrinogen III + Oxygen <=> Protoporphyrinogen IX + 2 CO2 + 2 H2O (R03220, EC 1.3.3.3). Catalysed by coproporphyrinogen III oxidase: ECO55CA74_14685. Alternatively: Coproporphyrinogen III + 2 S-Adenosyl-L-methionine <=> Protoporphyrinogen IX + 2 CO2 + 2 L-Methionine + 2 5'-Deoxyadenosine (R06895, EC 1.3.98.3). Catalysed by oxygen-independent coproporphyrinogen III oxidase: ECO55CA74_22345.
Step 9: Protoporphyrinogen IX => Protoporphyrin. Protoporphyrinogen IX + 3 Quinone <=> Protoporphyrin + 3 Hydroquinone (R09489, EC 1.3.5.3). Catalysed by menaquinone-dependent protoporphyrinogen oxidase: hemG (ECO55CA74_22285).
Step 10: Protoporphyrin => Heme. Protoporphyrin + Fe2+ <=> Heme + 2 H+ (R00310, EC 4.98.1.1). Catalysed by protoporphyrin/coproporphyrin ferrochelatase: hemH (ECO55CA74_02865).

Siroheme biosynthesis, glutamyl-tRNA => siroheme (module M00846, complete in this genome):
Step 1: L-Glutamyl-tRNA(Glu) => (S)-4-Amino-5-oxopentanoate. Reaction R04109 (hemA), as in step 2 of module M00121.
Step 2: (S)-4-Amino-5-oxopentanoate => 5-Aminolevulinate. Reaction R02272 (ECO55CA74_00760), as in step 3 of module M00121.
Step 3: 5-Aminolevulinate => Porphobilinogen. Reaction R00036 (ECO55CA74_02315), as in step 4 of module M00121.
Step 4: Porphobilinogen => Hydroxymethylbilane. Reaction R00084 (hemC), as in step 5 of module M00121.
Step 5: Hydroxymethylbilane => Uroporphyrinogen III. Reaction R03165 (hemD), as in step 6 of module M00121.
Step 6: Uroporphyrinogen III => Precorrin 2. 2 S-Adenosyl-L-methionine + Uroporphyrinogen III <=> 2 S-Adenosyl-L-homocysteine + Precorrin 2 (R03194, EC 2.1.1.107). Catalysed by uroporphyrin-III C-methyltransferase / precorrin-2 dehydrogenase / sirohydrochlorin ferrochelatase: cysG (ECO55CA74_19445); uroporphyrin-III C-methyltransferase: ECO55CA74_22045.
Step 7: Precorrin 2 => Sirohydrochlorin. Precorrin 2 + NAD+ <=> Sirohydrochlorin + NADH + H+ (R03947, EC 1.3.1.76). Catalysed by uroporphyrin-III C-methyltransferase / precorrin-2 dehydrogenase / sirohydrochlorin ferrochelatase: cysG.
Step 8: Sirohydrochlorin => Siroheme. Siroheme + 2 H+ <=> Fe2+ + Sirohydrochlorin (R02864, EC 4.99.1.4). Catalysed by uroporphyrin-III C-methyltransferase / precorrin-2 dehydrogenase / sirohydrochlorin ferrochelatase: cysG.

Cobalamin biosynthesis, cobyrinate a,c-diamide => cobalamin (module M00122, partly present):
Step 1: Cob(II)yrinate a,c diamide => Adenosyl cobyrinate a,c diamide. 2 ATP + 2 Cob(II)yrinate a,c diamide + [Reduced NADPH---hemoprotein reductase] <=> 2 Triphosphate + 2 Adenosyl cobyrinate a,c diamide + [Oxidized NADPH---hemoprotein reductase] (R12184, EC 2.5.1.17). Catalysed by cob(I)alamin adenosyltransferase: ECO55CA74_04315, ECO55CA74_07825.
Step 2: Adenosyl cobyrinate a,c diamide => Adenosyl cobyrinate hexaamide. Reaction R05225.
Step 3: Adenosyl cobyrinate hexaamide => Adenosyl cobinamide. Reaction R07302.
Step 4: Adenosyl cobinamide => Adenosyl cobinamide phosphate. Adenosyl cobinamide + ATP <=> Adenosyl cobinamide phosphate + ADP (R05221, EC 2.7.1.156). Catalysed by adenosylcobinamide kinase / adenosylcobinamide-phosphate guanylyltransferase: cobU (ECO55CA74_12030). Alternatively: Adenosyl cobinamide + GTP <=> Adenosyl cobinamide phosphate + GDP (R06558, EC 2.7.1.156). Catalysed by adenosylcobinamide kinase / adenosylcobinamide-phosphate guanylyltransferase: cobU.
Step 5: Adenosyl cobinamide phosphate => Adenosine-GDP-cobinamide. Adenosyl cobinamide phosphate + GTP <=> Adenosine-GDP-cobinamide + Diphosphate (R05222, EC 2.7.7.62). Catalysed by adenosylcobinamide kinase / adenosylcobinamide-phosphate guanylyltransferase: cobU.
Step 6: New starting compound: Dimethylbenzimidazole => N1-(5-Phospho-alpha-D-ribosyl)-5,6-dimethylbenzimidazole. Nicotinate D-ribonucleotide + Dimethylbenzimidazole <=> Nicotinate + N1-(5-Phospho-alpha-D-ribosyl)-5,6-dimethylbenzimidazole + H+ (R04148, EC 2.4.2.21). Catalysed by nicotinate-nucleotide--dimethylbenzimidazole phosphoribosyltransferase: cobT (ECO55CA74_12020).
Step 7: N1-(5-Phospho-alpha-D-ribosyl)-5,6-dimethylbenzimidazole => alpha-Ribazole. N1-(5-Phospho-alpha-D-ribosyl)-5,6-dimethylbenzimidazole + H2O <=> alpha-Ribazole + Orthophosphate (R04594, EC 3.1.3.73). Catalysed by alpha-ribazole phosphatase: ECO55CA74_03930.
Step 8: Adenosine-GDP-cobinamide + alpha-Ribazole => Cobamide coenzyme. Cobamide coenzyme + GMP <=> Adenosine-GDP-cobinamide + alpha-Ribazole (R05223, EC 2.7.8.26). Catalysed by adenosylcobinamide-GDP ribazoletransferase: cobS (ECO55CA74_12025).

Further reactions:
Coproporphyrin III => Fe-coproporphyrin III. Fe-coproporphyrin III + 2 H+ <=> Coproporphyrin III + Fe2+ (R11329, EC 4.99.1.9). Catalysed by protoporphyrin/coproporphyrin ferrochelatase: hemH.
Cob(I)yrinate a,c diamide => Adenosyl cobyrinate a,c diamide. Cob(I)yrinate a,c diamide + ATP <=> Adenosyl cobyrinate a,c diamide + Triphosphate (R05220, EC 2.5.1.17). Catalysed by cob(I)alamin adenosyltransferase: ECO55CA74_04315, ECO55CA74_07825.
Uroporphyrinogen I => Coproporphyrinogen I. Uroporphyrinogen I <=> Coproporphyrinogen I + 4 CO2 (R04972, EC 4.1.1.37). Catalysed by uroporphyrinogen decarboxylase: hemE.
Fe2+ => Fe3+. Oxygen + 4 Fe2+ + 4 H+ <=> 4 Fe3+ + 2 H2O (R00078, EC 1.16.3.1). Catalysed by bacterioferritin: ECO55CA74_19285.
Bilirubin beta-diglucuronide => D-Urobilinogen. Bilirubin beta-diglucuronide + 2 H2O + 3 Reduced acceptor <=> D-Urobilinogen + 2 D-Glucuronate + 3 Acceptor (R04979, EC 3.2.1.31). Catalysed by beta-glucuronidase: ECO55CA74_09880.
Heme => Heme O. Heme + H2O + trans,trans-Farnesyl diphosphate <=> Heme O + Diphosphate (R07411, EC 2.5.1.141). Catalysed by heme o synthase: ECO55CA74_02625.
Cob(I)alamin => Cobamide coenzyme. ATP + Cob(I)alamin <=> Triphosphate + Cobamide coenzyme (R01492, EC 2.5.1.154, 2.5.1.17). Catalysed by ethanolamine utilization cobalamin adenosyltransferase: ECO55CA74_14755; cob(I)alamin adenosyltransferase: ECO55CA74_04315, ECO55CA74_07825.
Cobinamide => Adenosyl cobinamide. ATP + Cobinamide <=> Triphosphate + Adenosyl cobinamide (R07268, EC 2.5.1.17). Catalysed by cob(I)alamin adenosyltransferase: ECO55CA74_04315, ECO55CA74_07825.

Modules complete in this genome:
Heme biosynthesis, plants and bacteria, glutamate => heme (M00121)
Siroheme biosynthesis, glutamyl-tRNA => siroheme (M00846)
